A KEGG organism pathway
Organism: Mycobacterium tuberculosis CCDC5180 (Prokaryotes > Bacteria > Actinomycetota > Mycobacterium)
The steps and any description are KEGG's general ones. This genome's genes are matched to them by orthology.

Reactions:
  3-Oxo-OPC8-CoA => OPC6-CoA. OPC6-CoA + Acetyl-CoA <=> CoA + 3-Oxo-OPC8-CoA (R07891, EC 2.3.1.16). Catalysed by acetyl-CoA acyltransferase: CCDC5180_2529.
  3-Oxo-OPC6-CoA => OPC4-CoA. OPC4-CoA + Acetyl-CoA <=> CoA + 3-Oxo-OPC6-CoA (R07895, EC 2.3.1.16). Catalysed by acetyl-CoA acyltransferase: CCDC5180_2529.
  3-Oxo-OPC4-CoA => (+)-7-Isojasmonic acid CoA. (+)-7-Isojasmonic acid CoA + Acetyl-CoA <=> CoA + 3-Oxo-OPC4-CoA (R07899, EC 2.3.1.16). Catalysed by acetyl-CoA acyltransferase: CCDC5180_2529.

Name of this pathway: alpha-Linolenic acid metabolism - Mycobacterium tuberculosis CCDC5180
KEGG pathway mtl00592
Class: Metabolism > Lipid metabolism
